Lactobacillus_SEED_model (zimmmermann-kogadeeva-group/GEMsembler): Folate biosynthesis
Organism: Lactiplantibacillus plantarum WCFS1
10 reactions and 8 genes.
The model file names no subsystems; reactions are grouped by the subsystem or pathway that their identifiers have in BiGG, VMH, KEGG or MetaCyc, so a group may be only a fragment of its pathway.

1. 2 amino 4 hydroxy 6 D erythro 1 2 3 trihydroxypropyl 7 8 dihydropteridine glycolaldehyde lyase (rxn02504_c0), EC 4.1.2.25
   Dihydroneopterin <-> Glycolaldehyde + 6-hydroxymethyl dihydropterin  (cytosol_0)
   Genes: lp_3299

2. ATP 2 amino 4 hydroxy 6 hydroxymethyl 7 8 dihydropteridine 6 pyrophosphotransferase (rxn02503_c0), EC 2.7.6.3
   ATP + 6-hydroxymethyl dihydropterin <-> AMP + H+ + 2-Amino-4-hydroxy-6-hydroxymethyl-7-8-dihydropteridinediphosphate  (cytosol_0)
   Genes: lp_3298

3. 2 amino 4 hydroxy 6 hydroxymethyl 7 8 dihydropteridine diphosphate 4 aminobenzoate 2 amino 4 hydroxydihydropteridine 6 methenyltransferase (rxn02201_c0), EC 2.5.1.15
   ABEE + 2-Amino-4-hydroxy-6-hydroxymethyl-7-8-dihydropteridinediphosphate -> PPi + H+ + Dihydropteroate  (cytosol_0)
   Genes: lp_3294 or lp_2035

4. 2 amino 4 hydroxy 6 hydroxymethyl 7 8 dihydropteridine 4 aminobenzoate 2 amino 4 hydroxydihydropteridine 6 methenyltransferase (rxn02200_c0), EC 2.5.1.15
   ABEE + 6-hydroxymethyl dihydropterin <-> H2O + Dihydropteroate  (cytosol_0)
   Genes: lp_3294 or lp_2035

5. 7,8-dihydropteroate:L-glutamate ligase (ADP-forming) (rxn01603_c0), EC 6.3.2.12, 6.3.2.17
   ATP + L-Glutamate + Dihydropteroate -> ADP + Phosphate + H+ + Dihydrofolate  (cytosol_0)
   Genes: (lp_3296 or lp_2321) and (lp_2321 or lp_3296)

6. GTP 8 9 hydrolase (rxn00302_c0), EC 3.5.4.16
   H2O + GTP -> Formamidopyrimidine nucleoside triphosphate  (cytosol_0)
   Genes: lp_3297 or lp_3334

7. formamidopyrimidine nucleoside triphosphate amidohydrolase (rxn03419_c0), EC 3.5.4.16
   H2O + Formamidopyrimidine nucleoside triphosphate <-> Formate + H+ + 2,5-Diaminopyrimidine nucleoside triphosphate  (cytosol_0)
   Genes: lp_3297 or lp_3334

8. 2 5 Diaminopyrimidine nucleoside triphosphate mutase (rxn03421_c0), EC 3.5.4.16
   2,5-Diaminopyrimidine nucleoside triphosphate <-> 2,5-Diamino-6-(5'-triphosphoryl-3',4'-trihydroxy-2'-oxopentyl)- amino-4-oxopyrimidine  (cytosol_0)
   Genes: lp_3297 or lp_3334

9. 2 Amino 4 hydroxy 6 erythro 1 2 3 trihydroxypropyl dihydropteridine triphosphate hydrolase (rxn03174_c0), EC 3.5.4.16
   2,5-Diamino-6-(5'-triphosphoryl-3',4'-trihydroxy-2'-oxopentyl)- amino-4-oxopyrimidine -> H2O + 7,8-Dihydroneopterin 3'-triphosphate  (cytosol_0)
   Genes: lp_3297 or lp_3334

10. Tetrahydrofolate:L-glutamate gamma-ligase (ADP-forming) (rxn00689_c0), EC 6.3.2.17
   ATP + L-Glutamate + Tetrahydrofolate -> ADP + Phosphate + H+ + THF-L-glutamate  (cytosol_0)
   Genes: (lp_3296 or lp_2321) and (lp_3296 or lp_2321)